One subsystem of Model Exported from COBRA Toolbox (emilpaulitz/PCM), a genome-scale metabolic model of an organism or community that the file does not name: 4 reactions and 2 genes.

- 2 H+, proton + Chorismate + 2.85024 prot_Q9M9V6 => Isochorismate in the chloroplast. chorismate hydroxymutase (EC 5.4.4.2), encoded by At1g18870.
- Isochorismate + 9.62747 prot_Q9M9V6 => 2 H+, proton + Chorismate in the chloroplast. chorismate hydroxymutase (reversible) (EC 5.4.4.2), encoded by At1g18870.
- 2 H+, proton + Chorismate + 2.85887 prot_Q9S7H8 => Isochorismate in the chloroplast. chorismate hydroxymutase (EC 5.4.4.2), encoded by At1g74710.
- Isochorismate + 9.65664 prot_Q9S7H8 => 2 H+, proton + Chorismate in the chloroplast. chorismate hydroxymutase (reversible) (EC 5.4.4.2), encoded by At1g74710.

Genes: At1g18870, At1g74710

Subsystem: MetaCyc:salicylate biosynthesis II